Cardiolipin Biosynthesis CL(i-15:0/18:2(9Z,11Z)/24:0/25:0) (SMP0242420, PW244172)

Organism: Homo sapiens
Category: Metabolite Pathway / Metabolic

Summary:
Cardiolipin (CL) is an important component of the inner mitochondrial membrane where it constitutes about 20% of the total lipid composition. It is essential for the optimal function of numerous enzymes that are involved in mitochondrial energy metabolism (Wikipedia). Cardiolipin biosynthesis occurs mainly in the mitochondria, but there also exists an alternative synthesis route for CDP-diacylglycerol that takes place in the endoplasmic reticulum. This second route may supplement this pathway. All membrane-localized enzymes are coloured dark green in the image. First, dihydroxyacetone phosphate (or glycerone phosphate) from glycolysis is used by the cytosolic enzyme glycerol-3-phosphate dehydrogenase [NAD(+)] to synthesize sn-glycerol 3-phosphate. Second, the mitochondrial outer membrane enzyme glycerol-3-phosphate acyltransferase esterifies an acyl-group to the sn-1 position of sn-glycerol 3-phosphate to form 1-acyl-sn-glycerol 3-phosphate (lysophosphatidic acid or LPA). Third, the enzyme 1-acyl-sn-glycerol-3-phosphate acyltransferase converts LPA into phosphatidic acid (PA or 1,2-diacyl-sn-glycerol 3-phosphate) by esterifying an acyl-group to the sn-2 position of the glycerol backbone. PA is then transferred to the inner mitochondrial membrane to continue cardiolipin synthesis. Fourth, magnesium-dependent phosphatidate cytidylyltransferase catalyzes the conversion of PA into CDP-diacylglycerol. Fifth, CDP-diacylglycerol--glycerol-3-phosphate 3-phosphatidyltransferase synthesizes phosphatidylglycerophosphate (PGP). Sixth, phosphatidylglycerophosphatase and protein-tyrosine phosphatase dephosphorylates PGP to form phosphatidylglycerol (PG). Last, cardiolipin synthase catalyzes the synthesis of cardiolipin by transferring a phosphatidyl group from a second CDP-diacylglycerol to PG. It requires a divalent metal cation cofactor.

Reactions among these elements:
1. Dihydroxyacetone phosphate + NADH => Glycerol 3-phosphate + NAD; enzyme: Glycerol-3-phosphate dehydrogenase [NAD(+)], cytoplasmic (GPD1)
2. Isopentadecanoyl-CoA + Glycerol 3-phosphate => Coenzyme A + LysoPA(i-15:0/0:0); enzyme: Glycerol-3-phosphate acyltransferase

Proteins:
Glycerol-3-phosphate dehydrogenase [NAD(+)], cytoplasmic (GPD1, P21695); 1-Acyl-sn-glycerol-3-phosphate acyltransferase epsilon (AGPAT5, Q9NUQ2); Phosphatidate cytidylyltransferase 2 (CDS2, O95674); CDP-diacylglycerol--glycerol-3-phosphate 3-phosphatidyltransferase, mitochondrial (PGS1, Q32NB8); Phosphatidylglycerophosphatase and protein-tyrosine phosphatase 1 (PTPMT1, Q8WUK0); Cardiolipin synthase (CRLS1, Q9UJA2); Glycerol-3-phosphate acyltransferase

Genes in the diagram:
GPAM

Metabolites:
(9Z,11Z)-Octadecadienoyl-CoA; CDP-DG(i-15:0/18:2(9Z,11Z)); Coenzyme A; Cytidine monophosphate; Cytidine triphosphate; Dihydroxyacetone phosphate; Glycerol 3-phosphate; Hydrogen Ion; Isopentadecanoyl-CoA; LysoPA(i-15:0/0:0); NAD; NADH; PG(16:0/16:0); Phosphate; Pyrophosphate; Water

References:
PMID 16678169, PMID 21173190, PMID 22409430, PMID 16460752, PMID 24549054, PMID 7772607, PMID 14702039, PMID 17974005